AGORA2 Enterococcus faecalis SF6375: genome-scale metabolic model of Enterococcus faecalis SF6375 (version 2.01)
AGORA2 reconstructs the metabolism of human-associated microbes: drafts from KBase/ModelSEED refined with the DEMETER pipeline (Heinken et al. 2023, PMID 36658342).

The model has 1251 reactions, 1068 metabolites and 819 genes. Metabolites by compartment: cytosol 902, extracellular space 166.

Subsystems (reactions, genes):
- Exchange/demand reaction: 181, 124
- Transport, extracellular: 178, 195
- Glycerophospholipid metabolism: 156, 22
- Fatty acid synthesis: 109, 7
- Nucleotide interconversion: 70, 34
- Cell wall biosynthesis: 58, 27
- Glycolysis/gluconeogenesis: 29, 34
- Ubiquinone and other terpenoid-quinone biosynthesis: 24, 9
- Pentose phosphate pathway: 24, 21
- Pyrimidine synthesis: 22, 16
- Folate metabolism: 21, 16
- Pyruvate metabolism: 20, 24
- Peptide metabolism: 18, 2
- Valine, leucine, and isoleucine metabolism: 16, 8
- Pyrimidine catabolism: 16, 12
- Arginine and proline metabolism: 15, 20
- Purine catabolism: 12, 12
- Methionine and cysteine metabolism: 12, 17
- Terpenoid backbone biosynthesis: 12, 6
- Vitamin B12 metabolism: 11, 1
- Aminosugar metabolism: 11, 15
- CoA synthesis: 11, 12
- Purine synthesis: 11, 13
- Glycine, serine, alanine, and threonine metabolism: 11, 9
- Reactions with no subsystem: 11, 11
- Phenylalanine metabolism: 11, 14
- Fructose and mannose metabolism: 11, 9
- NAD metabolism: 11, 9
- Galactose metabolism: 10, 15
- Starch and sucrose metabolism: 10, 11
- Inositol phosphate metabolism: 9, 6
- Thiamine metabolism: 9, 11
- Lysine metabolism: 7, 6
- Pentose and glucuronate interconversions: 7, 10
- Glutamate metabolism: 7, 8
- Heme synthesis: 7, 2
- Alanine and aspartate metabolism: 6, 8
- Drug metabolism: 6, 7
- Vitamin B2 metabolism: 6, 6
- Tyrosine metabolism: 5, 7
- Squalene and cholesterol synthesis: 5, 5
- Propanoate metabolism: 4, 4
- Nucleotide salvage pathway: 4, 4
- Glutathione metabolism: 4, 4
- Citric acid cycle: 4, 6
- Cholesterol metabolism: 4, 5
- Urea cycle: 4, 2
- Vitamin B6 metabolism: 3, 3
- Fatty acid oxidation: 3, 5
- Butanoate metabolism: 3, 2
- Plant polysaccharide degradation: 3, 0
- Glyoxylate and dicarboxylate metabolism: 3, 2
- ROS detoxification: 3, 3
- Nucleotide sugar metabolism: 2, 3
- tRNA Charging: 2, 1
- Selenoamino acid metabolism: 2, 2
- Unassigned: 2, 5
- Benzoate degradation: 1, 1
- Aminobenzoate degradation: 1, 1
- Methane metabolism: 1, 3
- Ascorbate and aldarate metabolism: 1, 1
- Beta-alanine metabolism: 1, 1
- Biotin metabolism: 1, 3
- Heparan sulfate degradation: 1, 1
- Tetrahydrobiopterin metabolism: 1, 1
- Miscellaneous: 1, 0
- Biosynthesis of siderophore group nonribosomal peptides: 1, 2
- Oxidative phosphorylation: 1, 1
- Lipoate metabolism: 1, 2
- Lipopolysaccharide biosynthesis: 1, 1
- Others: 1, 1
- Sulfur metabolism: 1, 2